KBase model GCF_000695235.1: Benzoate degradation
Organism: Streptomyces noursei
6 reactions and 17 genes.
The model file names no subsystems; reactions are grouped by the subsystem or pathway that their identifiers have in BiGG, VMH, KEGG or MetaCyc, so a group may be only a fragment of its pathway.

- NADP + (S)-3-Hydroxybutyryl-CoA <-> NADPH + H+ + Acetoacetyl-CoA in the cytosol. (S)-3-Hydroxybutanoyl-CoA:NADP+ oxidoreductase (EC 1.1.1.157), encoded by DC74_RS09990 and DC74_RS27085 and DC74_RS31785 and DC74_RS05030.
- O2 + Protocatechuate -> 2 H+ + 3-Carboxy-cis,cis-muconate in the cytosol. Protocatechuate:oxygen 3,4-oxidoreductase (decyclizing) (EC 1.13.11.3), encoded by (DC74_RS30905 and DC74_RS02325) or (DC74_RS30900 and DC74_RS02330).
- 4-Carboxymuconolactone <-> H+ + 3-Carboxy-cis,cis-muconate in the cytosol. 2-Carboxy-2,5-dihydro-5-oxofuran-2-acetate lyase (decyclizing) (EC 5.5.1.2), encoded by DC74_RS02320.
- H+ + 4-Carboxymuconolactone -> CO2 + 3-oxoadipate-enol-lactone in the cytosol. 4-Carboxymuconolactone carboxy-lyase (EC 4.1.1.44), encoded by DC74_RS04265.
- H2O + 3-oxoadipate-enol-lactone -> H+ + 3-Oxoadipate in the cytosol. 4-Carboxymethylbut-3-en-4-olide enol-lactonohydrolase (EC 3.1.1.24), encoded by DC74_RS31525 and DC74_RS37690 and DC74_RS13850 and DC74_RS30910 and DC74_RS06615 and DC74_RS00895.
- 2-Hydroxymuconate -> 4-Oxalocrotonate in the cytosol. 4-oxalocrotonate tautomerase (EC 5.3.2.-, 5.3.2.6), encoded by DC74_RS02540.